# Propanoate metabolism - Pasteurella multocida subsp. multocida HN06
KEGG pathway pmv00640
Organism: Pasteurella multocida subsp. multocida HN06 (Prokaryotes > Bacteria > other Gammaproteobacteria > Pasteurella)
Genes are placed on KEGG's reference pathway by orthology. The organism may not use every step.
Class: Metabolism > Carbohydrate metabolism

Reactions:
  (Z)-But-2-ene-1,2,3-tricarboxylate <=> (2S,3R)-3-Hydroxybutane-1,2,3-tricarboxylate. (2S,3R)-3-Hydroxybutane-1,2,3-tricarboxylate <=> (Z)-But-2-ene-1,2,3-tricarboxylate + H2O (R04425, EC 4.2.1.99). Catalysed by aconitate hydratase 2 / 2-methylisocitrate dehydratase: acnB (PMCN06_1096).
  Propanoyl-CoA <=> Propionyladenylate. Propionyladenylate + CoA <=> AMP + Propanoyl-CoA (R00926, EC 6.2.1.1). Catalysed by acetyl-CoA synthetase: acsA (PMCN06_0754).
  Propionyladenylate <=> Propanoate. ATP + Propanoate <=> Diphosphate + Propionyladenylate (R01354, EC 6.2.1.1). Catalysed by acetyl-CoA synthetase: acsA.
  Propanoyl phosphate <=> Propanoyl-CoA. Propanoyl-CoA + Orthophosphate <=> Propanoyl phosphate + CoA (R00921, EC 2.3.1.8). Catalysed by phosphate acetyltransferase: pta (PMCN06_0764).
  2-Oxobutanoate <=> Propanoyl-CoA. 2-Oxobutanoate + CoA <=> Propanoyl-CoA + Formate (R06987, EC 2.3.1.54). Catalysed by formate C-acetyltransferase: pflB (PMCN06_1232).
  Enzyme N6-(dihydrolipoyl)lysine => Enzyme N6-(lipoyl)lysine. Enzyme N6-(dihydrolipoyl)lysine + NAD+ <=> Enzyme N6-(lipoyl)lysine + NADH + H+ (R07618, EC 1.8.1.4). Catalysed by dihydrolipoyl dehydrogenase: pdhD (PMCN06_0971).
  Propanoate <=> Propanoyl phosphate. ATP + Propanoate <=> ADP + Propanoyl phosphate (R01353, EC 2.7.2.1). Catalysed by acetate kinase: ackA (PMCN06_0763).
  Acetyl-CoA => Malonyl-CoA. ATP + Acetyl-CoA + HCO3- <=> ADP + Orthophosphate + Malonyl-CoA (R00742, EC 6.4.1.2). Catalysed by acetyl-CoA carboxylase, biotin carboxylase subunit: accC (PMCN06_0137); acetyl-CoA carboxylase carboxyl transferase subunit alpha: accA (PMCN06_1001); acetyl-CoA carboxylase carboxyl transferase subunit beta: accD (PMCN06_0666); acetyl-CoA carboxylase biotin carboxyl carrier protein: accB (PMCN06_0136).
  Succinate <=> Succinyl-CoA. ATP + Succinate + CoA <=> ADP + Orthophosphate + Succinyl-CoA (R00405, EC 6.2.1.5). Catalysed by succinyl-CoA synthetase alpha subunit: sucD (PMCN06_1011); succinyl-CoA synthetase beta subunit: sucC (PMCN06_1012).
  Glycerone phosphate => Methylglyoxal. Glycerone phosphate <=> Methylglyoxal + Orthophosphate (R01016, EC 4.2.3.3). Catalysed by methylglyoxal synthase: mgsA (PMCN06_0413).
  Methylglyoxal => Hydroxyacetone. Methylglyoxal + NADPH + H+ <=> Hydroxyacetone + NADP+ (R02528, EC 1.1.1.-). Catalysed by NADP-dependent alcohol dehydrogenase: yqhD (PMCN06_1153).

Compounds on the reference map, across all species:
Acetyl-CoA; Succinate; Thiamin diphosphate; Malonyl-CoA; Succinyl-CoA; beta-Alanine; Propanoyl-CoA; 2-Oxobutanoate; Glycerone phosphate; Propanoate; (S)-Lactate; 3-Oxopropanoate; (S)-Lactaldehyde; Propanal; Acrylic acid; Methylglyoxal; Propane-1,2-diol; (S)-Methylmalonyl-CoA; Propynoate; Lactoyl-CoA; Propenoyl-CoA; 3-Hydroxypropanoate; (R)-Methylmalonyl-CoA; Methylmalonate; 2-Methylcitrate; beta-Alanyl-CoA; Propanoyl phosphate; (Z)-But-2-ene-1,2,3-tricarboxylate; (2S,3R)-3-Hydroxybutane-1,2,3-tricarboxylate; Hydroxyacetone; 3-Hydroxypropionyl-CoA; Propane-1-ol; Propionyladenylate; 2-Hydroxybutanoic acid; 3-Oxopropionyl-CoA; (S)-Methylmalonate semialdehyde; Enzyme N6-(lipoyl)lysine; Enzyme N6-(dihydrolipoyl)lysine; 2-(alpha-Hydroxypropyl)thiamine diphosphate; Enzyme N6-(S-propyldihydrolipoyl)lysine; 2-Methyl-trans-aconitate

Related pathways:
  Glycolysis / Gluconeogenesis; Citrate cycle (TCA cycle); Glycine, serine and threonine metabolism; Cysteine and methionine metabolism; Valine, leucine and isoleucine degradation; Pyruvate metabolism; C5-Branched dibasic acid metabolism; Pantothenate and CoA biosynthesis
